Squalene and cholesterol synthesis in Clostridium clostridioforme 2 1 49FAA
Subsystem of AGORA2 Clostridium clostridioforme 2 1 49FAA, a genome-scale metabolic model of Clostridium clostridioforme 2 1 49FAA, version 2.01. It holds 3 reactions and 7 genes.

1. (2E,6E)-farnesyl-diphosphate diphosphate-lyase(alpha-farnesene-forming) (FDPDPL)
   Farnesyl diphosphate <=> alpha-Farnesene + Diphosphate  (cytosol)
   Genes: HMPREF9467_RS13080 or WP_002586760.1

2. Isopentenyl-Diphosphate D-Isomerase (IPDDI), EC 5.3.3.2
   Isopentenyl diphosphate <=> Dimethylallyl diphosphate  (cytosol)
   Genes: WP_003525684.1 or HMPREF9467_RS19535
   Rhea 23287; KEGG R01123; MetaNetX MNXR100796

3. Mevalonate Kinase (ATP) Cytosol (MEVK1c)
   ATP + (R)-mevalonate => (R)-5-phosphonatomevalonate(3-) + ADP + H+  (cytosol)
   Genes: HMPREF9467_RS05710 or WP_002583570.1 or HMPREF9467_RS10040
   MetaNetX MNXR3507